One subsystem of blankName (saracardoso/Metabolic_Models), a genome-scale metabolic model of Homo sapiens: 4034 reactions and 586 genes (part 19 of 20).

- 15(S)-HPETE [cytosol] + ATP [cytosol] + H2O [cytosol] → ADP [cytosol] + H+ [cytosol] + Pi [cytosol] + 15(S)-HPETE [extracellular]. Transport of 15(S)-HPETE, Active Transport (EC 3.1.1.4), no gene assigned. PMID 23104810. Closed in the default model.
- 15(S)-HPETE [extracellular] → 15(S)-HPETE [cytosol]. Transport of 15(S)-HPETE, Diffusion, no gene assigned. PMID 17494091, 17164132, 8593700.
- 5-aminolevulinate [cytosol] + 2 H+ [cytosol] ⇌ 2 H+ [extracellular] + 5-aminolevulinate [extracellular]. Transport of 5-Amino-4-Oxopentanoate, Proton Symport (EC 3.1.1.4), no gene assigned. PMID 11752223.
- H+ [extracellular] + 5-aminolevulinate [extracellular] → 5-aminolevulinate [cytosol] + H+ [cytosol]. 5-Aminolevulinate Transport in via Proton Symport, no gene assigned. PMID 21749716. Closed in the default model.
- 11,12-EET [cytosol] + ATP [cytosol] + H2O [cytosol] → ADP [cytosol] + H+ [cytosol] + Pi [cytosol] + 11,12-EET [extracellular]. Transport of 11, 12-EET, FATP, no gene assigned. PMID 23104810. Closed in the default model.
- 11,12-EET [extracellular] → 11,12-EET [cytosol]. Transport of 11, 12-EET, Diffusion, no gene assigned. PMID 17494091, 17164132, 8593700.
- 14,15-EET [cytosol] + ATP [cytosol] + H2O [cytosol] → ADP [cytosol] + H+ [cytosol] + Pi [cytosol] + 14,15-EET [extracellular]. Transport of 14, 15-EET, Active Transport, no gene assigned. PMID 9831619, 5555776, 23104810. Closed in the default model.
- 14,15-EET [extracellular] → 14,15-EET [cytosol]. Transport of 14, 15-EET, Diffusion, no gene assigned. PMID 17494091, 17164132, 8593700.
- 12(S)-HHT [cytosol] + ATP [cytosol] + H2O [cytosol] → ADP [cytosol] + H+ [cytosol] + Pi [cytosol] + 12(S)-HHT [extracellular]. Transport of 12S-HHT, FATP, no gene assigned. PMID 24653705, 9831619, 5555776, 23104810.
- 12(S)-HHT [extracellular] → 12(S)-HHT [cytosol]. Transport of 12S-HHT by Diffusion, no gene assigned. PMID 17494091, 17164132, 8593700. Closed in the default model.
- 15(S)-HETrE [cytosol] + ATP [cytosol] + H2O [cytosol] → ADP [cytosol] + H+ [cytosol] + Pi [cytosol] + 15(S)-HETrE [extracellular]. Transport of 15-Hydroxy- (8Z, 11Z, 13E)-Eicosatrienoate, Active Transport, no gene assigned. PMID 24653705, 9831619, 5555776, 23104810. Closed in the default model.
- ATP [cytosol] + H2O [cytosol] + 15(S)-HETrE [extracellular] → 15(S)-HETrE [cytosol] + ADP [cytosol] + H+ [cytosol] + Pi [cytosol]. Transport of 15-Hydroxy- (8Z, 11Z, 13E)-Eicosatrienoate, Active, encoded by SLC27A5 or SLC27A6 or SLC27A1 or SLC27A2 or SLC27A3 or SLC27A4. PMID 16868315, 17901542, 16357361, 17495600.
- 15(S)-HEPE [cytosol] + ATP [cytosol] + H2O [cytosol] → ADP [cytosol] + H+ [cytosol] + Pi [cytosol] + 15(S)-HEPE [extracellular]. Transport of 15(S)-HEPE, Active Transport, no gene assigned. PMID 24653705, 9831619, 5555776, 23104810. Closed in the default model.
- 15(S)-HEPE [extracellular] → 15(S)-HEPE [cytosol]. Transport of 15(S)-HEPE, Diffusion, no gene assigned. PMID 17494091, 17164132, 8593700.
- 14,15-DiHETE [cytosol] + ATP [cytosol] + H2O [cytosol] → ADP [cytosol] + H+ [cytosol] + Pi [cytosol] + 14,15-DiHETE [extracellular]. Transport of 14, 15-DIHETE, Active Transport, no gene assigned. PMID 24653705, 9831619, 5555776, 23104810.
- 14,15-DiHETE [extracellular] → 14,15-DiHETE [cytosol]. Transport of 14, 15-DIHETE, Diffusion, no gene assigned. PMID 17494091, 17164132, 8593700. Closed in the default model.
- chloride [extracellular] + malonate [cytosol] → chloride [cytosol] + malonate [extracellular]. Malonate Transport, Antiport with Chloride, no gene assigned. PMID 3627105. Closed in the default model.
- P-Cresol Sulfate [cytosol] → P-Cresol Sulfate [extracellular]. Secretion of P-Cresol Sulfate, no gene assigned. PMID 21343587. Closed in the default model.
- P-Cresol Sulfate [extracellular] → P-Cresol Sulfate [cytosol]. Uptake of P-Cresol Sulfate, no gene assigned. PMID 21343587. Closed in the default model.
- 3-Hydroxycinnamic Acid [extracellular] → 3-Hydroxycinnamic Acid [cytosol]. 3-Hydroxycinnamic Acid Uptake, no gene assigned. PMID 12904817. Closed in the default model.
- 3-Hydroxycinnamic Acid [cytosol] → 3-Hydroxycinnamic Acid [extracellular]. 3-Hydroxycinanmic Acid Secretion, no gene assigned. PMID 12904817. Closed in the default model.
- 3-Hydroxyphenylpropionic Acid (3-Hppa) [extracellular] → 3-Hydroxyphenylpropionic Acid (3-Hppa) [cytosol]. 3-Hydroxyphenylpropionic Acid Uptake, no gene assigned. PMID 12904817, 12663291. Closed in the default model.
- 3-Hydroxyphenylpropionic Acid (3-Hppa) [cytosol] → 3-Hydroxyphenylpropionic Acid (3-Hppa) [extracellular]. 3-Hydroxyphenylpropionic Acid Secretion, no gene assigned. PMID 12904817, 12663291. Closed in the default model.
- normetanephrine [extracellular] → normetanephrine [cytosol]. Transport of L-Normetanephrine, no gene assigned. PMID 24870542. Closed in the default model.
- 2 ATP [cytosol] + 2 H2O [cytosol] + 3 normetanephrine [cytosol] → 2 ADP [cytosol] + 2 H+ [cytosol] + 2 Pi [cytosol] + 3 normetanephrine [extracellular]. L-Normetanephrine Seceretion via Secretory Vesicle (ATP Driven), no gene assigned. PMID 21749716.
- H+ [extracellular] + N-acetylneuraminate [extracellular] → H+ [cytosol] + N-acetylneuraminate [cytosol]. N-Acetylneuraminate Proton Symport (EC 3.1.4.12), no gene assigned. PMID 21749716. Closed in the default model.
- N-acetylneuraminate [cytosol] → N-acetylneuraminate [extracellular]. N-Acetylneuraminate Export, no gene assigned. PMID 25901891.
- PI pool [cytosol] → PI pool [extracellular]. Transport of 1-Phosphatidyl-1D-Myo-Inositol, no gene assigned. PMID 8145081. Closed in the default model.
- PI pool [extracellular] → PI pool [cytosol]. Transport of 1-Phosphatidyl-1D-Myo-Inositol, Vescicular (EC 3.6.3.44, 3.6.3.1), no gene assigned. PMID 10856719.
- 1-Palmitoylglycerophosphoinositol [cytosol] → 1-Palmitoylglycerophosphoinositol [extracellular]. Transport of 1-Palmitoylglycerophosphoinositol, no gene assigned. PMID 8145081. Closed in the default model.
- 1-Palmitoylglycerophosphoinositol [extracellular] → 1-Palmitoylglycerophosphoinositol [cytosol]. Transport of 1-Palmitoylglycerophosphoinositol, Vescicular, no gene assigned. PMID 10856719. Closed in the default model.
- 1-Arachidonoylglycerophosphoinositol [cytosol] → 1-Arachidonoylglycerophosphoinositol [extracellular]. Transport of 1-Arachidonoylglycerophosphoinositol, no gene assigned. PMID 8145081. Closed in the default model.
- 1-Arachidonoylglycerophosphoinositol [extracellular] → 1-Arachidonoylglycerophosphoinositol [cytosol]. Transport of 1-Arachidonoylglycerophosphoinositol, Vescicular, no gene assigned. PMID 10856719. Closed in the default model.
- 1-Stearoylglycerophosphoinositol [cytosol] → 1-Stearoylglycerophosphoinositol [extracellular]. Transport of 1-Stearoylglycerophosphoinositol, no gene assigned. PMID 8145081. Closed in the default model.
- 1-Stearoylglycerophosphoinositol [extracellular] → 1-Stearoylglycerophosphoinositol [cytosol]. Transport of 1-Stearoylglycerophosphoinositol, Vescicular, no gene assigned. PMID 10856719. Closed in the default model.
- ATP [cytosol] + H2O [cytosol] + 1-Docosahexenoylglycerophosphocholine (Delta 4, 7, 10, 13, 16, 19), Sn1-Lpc (22:6) [cytosol] → ADP [cytosol] + H+ [cytosol] + Pi [cytosol] + 1-Docosahexenoylglycerophosphocholine (Delta 4, 7, 10, 13, 16, 19), Sn1-Lpc (22:6) [extracellular]. Transport of 1-Docosahexenoylglycerophosphocholine (Delta 4, 7, 10, 13, 16, 19), Sn1-Lpc (22:6) (EC 3.6.3.44, 3.6.3.1), encoded by ABCB4 or ATP8B1 or ATP8B2 or ABCA1 or ATP10A. PMID 9070263, 11355874, 25947375. Closed in the default model.
- 1-Docosahexenoylglycerophosphocholine (Delta 4, 7, 10, 13, 16, 19), Sn1-Lpc (22:6) [extracellular] → 1-Docosahexenoylglycerophosphocholine (Delta 4, 7, 10, 13, 16, 19), Sn1-Lpc (22:6) [cytosol]. Transport of 1-Docosahexenoylglycerophosphocholine (Delta 4, 7, 10, 13, 16, 19), Sn1-Lpc (22:6), Vescicular (EC 3.6.3.44, 3.6.3.1), no gene assigned. PMID 10856719. Closed in the default model.
- ATP [cytosol] + H2O [cytosol] + 2-Linoleoylglycerophosphocholine [cytosol] → ADP [cytosol] + H+ [cytosol] + Pi [cytosol] + 2-Linoleoylglycerophosphocholine [extracellular]. Transport of 2-Linoleoylglycerophosphocholine (EC 3.6.3.44, 3.6.3.1), encoded by ABCB4 or ATP8B1 or ATP8B2 or ABCA1 or ATP10A. PMID 9070263, 11355874, 25947375. Closed in the default model.
- 2-Linoleoylglycerophosphocholine [extracellular] → 2-Linoleoylglycerophosphocholine [cytosol]. Transport of 2-Linoleoylglycerophosphocholine, Vescicular, no gene assigned. PMID 10856719. Closed in the default model.
- ATP [cytosol] + H2O [cytosol] + 2-Oleoylglycerophosphocholine [cytosol] → ADP [cytosol] + H+ [cytosol] + Pi [cytosol] + 2-Oleoylglycerophosphocholine [extracellular]. Transport of 2-Oleoylglycerophosphocholine (EC 3.6.3.44, 3.6.3.1), encoded by ABCB4 or ATP8B1 or ATP8B2 or ABCA1 or ATP10A. PMID 9070263, 11355874, 25947375. Closed in the default model.
- 2-Oleoylglycerophosphocholine [extracellular] → 2-Oleoylglycerophosphocholine [cytosol]. Transport of 2-Oleoylglycerophosphocholine, Vescicular, no gene assigned. PMID 10856719. Closed in the default model.
- ATP [cytosol] + H2O [cytosol] + 2-Stearoylglycerophosphocholine [cytosol] → ADP [cytosol] + H+ [cytosol] + Pi [cytosol] + 2-Stearoylglycerophosphocholine [extracellular]. Transport of 2-Stearoylglycerophosphocholine (EC 3.6.3.44, 3.6.3.1), encoded by ABCB4 or ATP8B1 or ATP8B2 or ABCA1 or ATP10A. PMID 9070263, 11355874, 25947375. Closed in the default model.
- 2-Stearoylglycerophosphocholine [extracellular] → 2-Stearoylglycerophosphocholine [cytosol]. Transport of 2-Stearoylglycerophosphocholine, Vescicular, no gene assigned. PMID 10856719. Closed in the default model.
- ATP [cytosol] + H2O [cytosol] + 1-Arachidonoyl-Glycero-3-Phosphocholine [cytosol] → ADP [cytosol] + H+ [cytosol] + Pi [cytosol] + 1-Arachidonoyl-Glycero-3-Phosphocholine [extracellular]. Transport of 1-Arachidonoyl-Glycero-3-Phosphocholine (EC 3.6.3.44, 3.6.3.1), encoded by ABCB4 or ATP8B1 or ATP8B2 or ABCA1 or ATP10A. PMID 9070263, 11355874, 25947375. Closed in the default model.
- 1-Arachidonoyl-Glycero-3-Phosphocholine [extracellular] → 1-Arachidonoyl-Glycero-3-Phosphocholine [cytosol]. Transport of 1-Arachidonoyl-Glycero-3-Phosphocholine, Vescicular, no gene assigned. PMID 10856719. Closed in the default model.
- ATP [cytosol] + H2O [cytosol] + 1-Docosahexaenoylglycerophosphocholine [cytosol] → ADP [cytosol] + H+ [cytosol] + Pi [cytosol] + 1-Docosahexaenoylglycerophosphocholine [extracellular]. Transport of 1-Docosahexaenoylglycerophosphocholine (EC 3.6.3.44, 3.6.3.1), encoded by ABCB4 or ATP8B1 or ATP8B2 or ABCA1 or ATP10A. PMID 9070263, 11355874, 25947375. Closed in the default model.
- 1-Docosahexaenoylglycerophosphocholine [extracellular] → 1-Docosahexaenoylglycerophosphocholine [cytosol]. Transport of 1-Docosahexaenoylglycerophosphocholine, Vescicular, no gene assigned. PMID 10856719. Closed in the default model.
- ATP [cytosol] + H2O [cytosol] + 1-Eicosadienoylglycerophosphocholine (Delta 11,14) [cytosol] → ADP [cytosol] + H+ [cytosol] + Pi [cytosol] + 1-Eicosadienoylglycerophosphocholine (Delta 11,14) [extracellular]. Transport of 1-Eicosadienoylglycerophosphocholine (Delta 11, 14) (EC 3.6.3.44, 3.6.3.1), encoded by ABCB4 or ATP8B1 or ATP8B2 or ABCA1 or ATP10A. PMID 9070263, 11355874, 25947375. Closed in the default model.
- 1-Eicosadienoylglycerophosphocholine (Delta 11,14) [extracellular] → 1-Eicosadienoylglycerophosphocholine (Delta 11,14) [cytosol]. Transport of 1-Eicosadienoylglycerophosphocholine (Delta 11, 14), Vescicular, no gene assigned. PMID 10856719. Closed in the default model.
- ATP [cytosol] + H2O [cytosol] + 1-Eicosatrienoylglycerophosphocholine (Delta 11, 14, 17) [cytosol] → ADP [cytosol] + H+ [cytosol] + Pi [cytosol] + 1-Eicosatrienoylglycerophosphocholine (Delta 11, 14, 17) [extracellular]. Transport of 1-Eicosatrienoylglycerophosphocholine (Delta 11, 14, 17) (EC 3.6.3.44, 3.6.3.1), encoded by ABCB4 or ATP8B1 or ATP8B2 or ABCA1 or ATP10A. PMID 9070263, 11355874, 25947375. Closed in the default model.
- 1-Eicosatrienoylglycerophosphocholine (Delta 11, 14, 17) [extracellular] → 1-Eicosatrienoylglycerophosphocholine (Delta 11, 14, 17) [cytosol]. Transport of 1-Eicosatrienoylglycerophosphocholine (Delta 11, 14, 17), Vescicular, no gene assigned. PMID 10856719. Closed in the default model.
- ATP [cytosol] + H2O [cytosol] + 1-Heptadecanoylglycerophosphocholine [cytosol] → ADP [cytosol] + H+ [cytosol] + Pi [cytosol] + 1-Heptadecanoylglycerophosphocholine [extracellular]. Transport of 1-Heptadecanoylglycerophosphocholine (EC 3.6.3.44, 3.6.3.1), encoded by ABCB4 or ATP8B1 or ATP8B2 or ABCA1 or ATP10A. PMID 9070263, 11355874, 25947375. Closed in the default model.
- 1-Heptadecanoylglycerophosphocholine [extracellular] → 1-Heptadecanoylglycerophosphocholine [cytosol]. Transport of 1-Heptadecanoylglycerophosphocholine, Vescicular, no gene assigned. PMID 10856719. Closed in the default model.
- ATP [cytosol] + H2O [cytosol] + 1-Linoleoylglycerophosphocholine (Delta 9,12) [cytosol] → ADP [cytosol] + H+ [cytosol] + Pi [cytosol] + 1-Linoleoylglycerophosphocholine (Delta 9,12) [extracellular]. Transport of 1-Linoleoylglycerophosphocholine (Delta 9, 12) (EC 3.6.3.44, 3.6.3.1), encoded by ABCB4 or ATP8B1 or ATP8B2 or ABCA1 or ATP10A. PMID 9070263, 11355874, 25947375. Closed in the default model.
- 1-Linoleoylglycerophosphocholine (Delta 9,12) [extracellular] → 1-Linoleoylglycerophosphocholine (Delta 9,12) [cytosol]. Transport of 1-Linoleoylglycerophosphocholine (Delta 9, 12), Vescicular (EC 3.6.3.44, 3.6.3.1), no gene assigned. PMID 10856719. Closed in the default model.
- ATP [cytosol] + H2O [cytosol] + 1-Myristoylglycerophosphocholine [cytosol] → ADP [cytosol] + H+ [cytosol] + Pi [cytosol] + 1-Myristoylglycerophosphocholine [extracellular]. Transport of 1-Myristoylglycerophosphocholine (EC 3.6.3.44, 3.6.3.1), encoded by ABCB4 or ATP8B1 or ATP8B2 or ABCA1 or ATP10A. PMID 9070263, 11355874, 25947375. Closed in the default model.
- 1-Myristoylglycerophosphocholine [extracellular] → 1-Myristoylglycerophosphocholine [cytosol]. Transport of 1-Myristoylglycerophosphocholine, Vescicular, no gene assigned. PMID 10856719. Closed in the default model.
- ATP [cytosol] + H2O [cytosol] + 1-Pentadecanoylglycerophosphocholine, Sn1-Lpc (15:0) [cytosol] → ADP [cytosol] + H+ [cytosol] + Pi [cytosol] + 1-Pentadecanoylglycerophosphocholine, Sn1-Lpc (15:0) [extracellular]. Transport of 1-Pentadecanoylglycerophosphocholine, Sn1-Lpc (15:0) (EC 3.6.3.44, 3.6.3.1), encoded by ABCB4 or ATP8B1 or ATP8B2 or ABCA1 or ATP10A. PMID 9070263, 11355874, 25947375. Closed in the default model.
- 1-Pentadecanoylglycerophosphocholine, Sn1-Lpc (15:0) [extracellular] → 1-Pentadecanoylglycerophosphocholine, Sn1-Lpc (15:0) [cytosol]. Transport of 1-Pentadecanoylglycerophosphocholine, Sn1-Lpc (15:0), Vescicular, no gene assigned. PMID 10856719. Closed in the default model.
- ATP [cytosol] + H2O [cytosol] + 1-Octadeca-Trienoylglycerophosphocholine, Sn1-Lpc (18:3, Delta 9, 12, 15) [cytosol] → ADP [cytosol] + H+ [cytosol] + Pi [cytosol] + 1-Octadeca-Trienoylglycerophosphocholine, Sn1-Lpc (18:3, Delta 9, 12, 15) [extracellular]. Transport of 1-Octadeca-Trienoylglycerophosphocholine, Sn1-Lpc (18:3, Delta 9, 12, 15) (EC 3.6.3.44, 3.6.3.1), encoded by ABCB4 or ATP8B1 or ATP8B2 or ABCA1 or ATP10A. PMID 9070263, 11355874, 25947375. Closed in the default model.
- 1-Octadeca-Trienoylglycerophosphocholine, Sn1-Lpc (18:3, Delta 9, 12, 15) [extracellular] → 1-Octadeca-Trienoylglycerophosphocholine, Sn1-Lpc (18:3, Delta 9, 12, 15) [cytosol]. Transport of 1-Octadeca-Trienoylglycerophosphocholine, Sn1-Lpc (18:3, Delta 9, 12, 15), Vescicular, no gene assigned. PMID 10856719. Closed in the default model.
- ATP [cytosol] + H2O [cytosol] + 1-Octadeca-Trienoylglycerophosphocholine, Sn1-Lpc (18:3, Delta 6, 9, 12) [cytosol] → ADP [cytosol] + H+ [cytosol] + Pi [cytosol] + 1-Octadeca-Trienoylglycerophosphocholine, Sn1-Lpc (18:3, Delta 6, 9, 12) [extracellular]. Transport of 1-Octadeca-Trienoylglycerophosphocholine, Sn1-Lpc (18:3, Delta 6, 9, 12) (EC 3.6.3.44, 3.6.3.1), encoded by ABCB4 or ATP8B1 or ATP8B2 or ABCA1 or ATP10A. PMID 9070263, 11355874, 25947375. Closed in the default model.
- 1-Octadeca-Trienoylglycerophosphocholine, Sn1-Lpc (18:3, Delta 6, 9, 12) [extracellular] → 1-Octadeca-Trienoylglycerophosphocholine, Sn1-Lpc (18:3, Delta 6, 9, 12) [cytosol]. Transport of 1-Octadeca-Trienoylglycerophosphocholine, Sn1-Lpc (18:3, Delta 6, 9, 12), Vescicular, no gene assigned. PMID 10856719. Closed in the default model.
- ATP [cytosol] + H2O [cytosol] + 1-Nonadecanoylglycerophosphocholine, Sn1-Lpc (19:0) [cytosol] → ADP [cytosol] + H+ [cytosol] + Pi [cytosol] + 1-Nonadecanoylglycerophosphocholine, Sn1-Lpc (19:0) [extracellular]. Transport of 1-NoNADecanoylglycerophosphocholine, Sn1-Lpc (19:0) (EC 3.6.3.44, 3.6.3.1), encoded by ABCB4 or ATP8B1 or ATP8B2 or ABCA1 or ATP10A. PMID 9070263, 11355874, 25947375. Closed in the default model.
- 1-Nonadecanoylglycerophosphocholine, Sn1-Lpc (19:0) [extracellular] → 1-Nonadecanoylglycerophosphocholine, Sn1-Lpc (19:0) [cytosol]. Transport of 1-NoNADecanoylglycerophosphocholine, Sn1-Lpc (19:0), Vescicular (EC 3.6.3.44, 3.6.3.1), no gene assigned. PMID 10856719. Closed in the default model.
- ATP [cytosol] + H2O [cytosol] + 1-Eicosenoylglycerophosphocholine (Delta 11) ,Sn1-Lpc (20:1) [cytosol] → ADP [cytosol] + H+ [cytosol] + Pi [cytosol] + 1-Eicosenoylglycerophosphocholine (Delta 11) ,Sn1-Lpc (20:1) [extracellular]. Transport of 1-Eicosenoylglycerophosphocholine (Delta 11) , Sn1-Lpc (20:1) (EC 3.6.3.44, 3.6.3.1), encoded by ABCB4 or ATP8B1 or ATP8B2 or ABCA1 or ATP10A. PMID 9070263, 11355874, 25947375. Closed in the default model.
- 1-Eicosenoylglycerophosphocholine (Delta 11) ,Sn1-Lpc (20:1) [extracellular] → 1-Eicosenoylglycerophosphocholine (Delta 11) ,Sn1-Lpc (20:1) [cytosol]. Transport of 1-Eicosenoylglycerophosphocholine (Delta 11) , Sn1-Lpc (20:1), Vescicular (EC 3.6.3.44, 3.6.3.1), no gene assigned. PMID 10856719. Closed in the default model.
- ATP [cytosol] + H2O [cytosol] + 1-Dihomo-Linolenoylglycerophosphocholine (20:3, Delta 8, 11, 14), Lysopc A C20:3 [cytosol] → ADP [cytosol] + H+ [cytosol] + Pi [cytosol] + 1-Dihomo-Linolenoylglycerophosphocholine (20:3, Delta 8, 11, 14), Lysopc A C20:3 [extracellular]. Transport of 1-Dihomo-Linolenoylglycerophosphocholine (20:3, Delta 8, 11, 14), Lysopc A C20:3 (EC 3.6.3.44, 3.6.3.1), encoded by ABCB4 or ATP8B1 or ATP8B2 or ABCA1 or ATP10A. PMID 9070263, 11355874, 25947375. Closed in the default model.
- 1-Dihomo-Linolenoylglycerophosphocholine (20:3, Delta 8, 11, 14), Lysopc A C20:3 [extracellular] → 1-Dihomo-Linolenoylglycerophosphocholine (20:3, Delta 8, 11, 14), Lysopc A C20:3 [cytosol]. Transport of 1-Dihomo-Linolenoylglycerophosphocholine (20:3, Delta 8, 11, 14), Lysopc A C20:3, Vescicular (EC 3.6.3.44, 3.6.3.1), no gene assigned. PMID 10856719. Closed in the default model.
- ATP [cytosol] + H2O [cytosol] + 1-Eicosatetraenoylglycerophosphocholine (Delta 8, 11, 14, 17), Sn1-Lpc (20:4) [cytosol] → ADP [cytosol] + H+ [cytosol] + Pi [cytosol] + 1-Eicosatetraenoylglycerophosphocholine (Delta 8, 11, 14, 17), Sn1-Lpc (20:4) [extracellular]. Transport of 1-Eicosatetraenoylglycerophosphocholine (Delta 8, 11, 14, 17), Sn1-Lpc (20:4) (EC 3.6.3.44, 3.6.3.1), encoded by ABCB4 or ATP8B1 or ATP8B2 or ABCA1 or ATP10A. PMID 9070263, 11355874, 25947375. Closed in the default model.
- 1-Eicosatetraenoylglycerophosphocholine (Delta 8, 11, 14, 17), Sn1-Lpc (20:4) [extracellular] → 1-Eicosatetraenoylglycerophosphocholine (Delta 8, 11, 14, 17), Sn1-Lpc (20:4) [cytosol]. Transport of 1-Eicosatetraenoylglycerophosphocholine (Delta 8, 11, 14, 17), Sn1-Lpc (20:4), Vescicular (EC 3.6.3.44, 3.6.3.1), no gene assigned. PMID 10856719. Closed in the default model.
- ATP [cytosol] + H2O [cytosol] + 1-Eicosapentenoylglycerophosphocholine (Delta 5, 8, 11, 14, 17), Sn1-Lpc (20:5) [cytosol] → ADP [cytosol] + H+ [cytosol] + Pi [cytosol] + 1-Eicosapentenoylglycerophosphocholine (Delta 5, 8, 11, 14, 17), Sn1-Lpc (20:5) [extracellular]. Transport of 1-Eicosapentenoylglycerophosphocholine (Delta 5, 8, 11, 14, 17), Sn1-Lpc (20:5) (EC 3.6.3.44, 3.6.3.1), encoded by ABCB4 or ATP8B1 or ATP8B2 or ABCA1 or ATP10A. PMID 9070263, 11355874, 25947375. Closed in the default model.
- 1-Eicosapentenoylglycerophosphocholine (Delta 5, 8, 11, 14, 17), Sn1-Lpc (20:5) [extracellular] → 1-Eicosapentenoylglycerophosphocholine (Delta 5, 8, 11, 14, 17), Sn1-Lpc (20:5) [cytosol]. Transport of 1-Eicosapentenoylglycerophosphocholine (Delta 5, 8, 11, 14, 17), Sn1-Lpc (20:5), Vescicular (EC 3.6.3.44, 3.6.3.1), no gene assigned. PMID 10856719. Closed in the default model.
- ATP [cytosol] + H2O [cytosol] + 1-Docosatetraenoylglycerophosphocholine (Delta 7, 10, 13, 16), Sn1-Lpc (22:4) [cytosol] → ADP [cytosol] + H+ [cytosol] + Pi [cytosol] + 1-Docosatetraenoylglycerophosphocholine (Delta 7, 10, 13, 16), Sn1-Lpc (22:4) [extracellular]. Transport of 1-Docosatetraenoylglycerophosphocholine (Delta 7, 10, 13, 16), Sn1-Lpc (22:4) (EC 3.6.3.44, 3.6.3.1), encoded by ABCB4 or ATP8B1 or ATP8B2 or ABCA1 or ATP10A. PMID 9070263, 11355874, 25947375. Closed in the default model.
- 1-Docosatetraenoylglycerophosphocholine (Delta 7, 10, 13, 16), Sn1-Lpc (22:4) [extracellular] → 1-Docosatetraenoylglycerophosphocholine (Delta 7, 10, 13, 16), Sn1-Lpc (22:4) [cytosol]. Transport of 1-Docosatetraenoylglycerophosphocholine (Delta 7, 10, 13, 16), Sn1-Lpc (22:4), Vescicular (EC 3.6.3.44, 3.6.3.1), no gene assigned. PMID 10856719. Closed in the default model.
- ATP [cytosol] + H2O [cytosol] + 1-Docosapentenoylglycerophosphocholine (Delta 7, 10, 13, 16, 19), Sn1-Lpc (22:5)-W3 [cytosol] → ADP [cytosol] + H+ [cytosol] + Pi [cytosol] + 1-Docosapentenoylglycerophosphocholine (Delta 7, 10, 13, 16, 19), Sn1-Lpc (22:5)-W3 [extracellular]. Transport of 1-Docosapentenoylglycerophosphocholine (Delta 7, 10, 13, 16, 19), Sn1-Lpc (22:5)-W3 (EC 3.6.3.44, 3.6.3.1), encoded by ABCB4 or ATP8B1 or ATP8B2 or ABCA1 or ATP10A. PMID 9070263, 11355874, 25947375. Closed in the default model.
- 1-Docosapentenoylglycerophosphocholine (Delta 7, 10, 13, 16, 19), Sn1-Lpc (22:5)-W3 [extracellular] → 1-Docosapentenoylglycerophosphocholine (Delta 7, 10, 13, 16, 19), Sn1-Lpc (22:5)-W3 [cytosol]. Transport of 1-Docosapentenoylglycerophosphocholine (Delta 7, 10, 13, 16, 19), Sn1-Lpc (22:5)-W3, Vescicular (EC 3.6.3.44, 3.6.3.1), no gene assigned. PMID 10856719. Closed in the default model.
- ATP [cytosol] + H2O [cytosol] + 1-Docosapentenoylglycerophosphocholine (Delta 4, 7, 10, 13, 16), Sn1-Lpc (22:5)-W6 [cytosol] → ADP [cytosol] + H+ [cytosol] + Pi [cytosol] + 1-Docosapentenoylglycerophosphocholine (Delta 4, 7, 10, 13, 16), Sn1-Lpc (22:5)-W6 [extracellular]. Transport of 1-Docosapentenoylglycerophosphocholine (Delta 4, 7, 10, 13, 16), Sn1-Lpc (22:5)-W6 (EC 3.6.3.44, 3.6.3.1), encoded by ABCB4 or ATP8B1 or ATP8B2 or ABCA1 or ATP10A. PMID 9070263, 11355874, 25947375. Closed in the default model.
- 1-Docosapentenoylglycerophosphocholine (Delta 4, 7, 10, 13, 16), Sn1-Lpc (22:5)-W6 [extracellular] → 1-Docosapentenoylglycerophosphocholine (Delta 4, 7, 10, 13, 16), Sn1-Lpc (22:5)-W6 [cytosol]. Transport of 1-Docosapentenoylglycerophosphocholine (Delta 4, 7, 10, 13, 16), Sn1-Lpc (22:5)-W6, Vescicular (EC 3.6.3.44, 3.6.3.1), no gene assigned. PMID 10856719. Closed in the default model.
- ATP [cytosol] + H2O [cytosol] + 1-Lignocericylglycerophosphocholine (24:0), Lysopc A C24 [cytosol] → ADP [cytosol] + H+ [cytosol] + Pi [cytosol] + 1-Lignocericylglycerophosphocholine (24:0), Lysopc A C24 [extracellular]. Transport of 1-Lignocericylglycerophosphocholine (24:0), Lysopc A C24 (EC 3.6.3.44, 3.6.3.1), encoded by ABCB4 or ATP8B1 or ATP8B2 or ABCA1 or ATP10A. PMID 9070263, 11355874, 25947375. Closed in the default model.
- 1-Lignocericylglycerophosphocholine (24:0), Lysopc A C24 [extracellular] → 1-Lignocericylglycerophosphocholine (24:0), Lysopc A C24 [cytosol]. Transport of 1-Lignocericylglycerophosphocholine (24:0), Lysopc A C24, Vescicular (EC 3.6.3.44, 3.6.3.1), no gene assigned. PMID 10856719. Closed in the default model.
- ATP [cytosol] + H2O [cytosol] + 1-Oleoylglycerophosphocholine (Delta 9) [cytosol] → ADP [cytosol] + H+ [cytosol] + Pi [cytosol] + 1-Oleoylglycerophosphocholine (Delta 9) [extracellular]. Transport of 1-Oleoylglycerophosphocholine (Delta 9) (EC 3.6.3.44, 3.6.3.1), encoded by ABCB4 or ATP8B1 or ATP8B2 or ABCA1 or ATP10A. PMID 9070263, 11355874, 25947375. Closed in the default model.
- 1-Oleoylglycerophosphocholine (Delta 9) [extracellular] → 1-Oleoylglycerophosphocholine (Delta 9) [cytosol]. Transport of 1-Oleoylglycerophosphocholine (Delta 9), Vescicular (EC 3.6.3.44, 3.6.3.1), no gene assigned. PMID 10856719. Closed in the default model.
- ATP [cytosol] + H2O [cytosol] + 1-Palmitoleoylglycerophosphocholine (Delta 9) [cytosol] → ADP [cytosol] + H+ [cytosol] + Pi [cytosol] + 1-Palmitoleoylglycerophosphocholine (Delta 9) [extracellular]. Transport of 1-Palmitoleoylglycerophosphocholine (Delta 9) (EC 3.6.3.44, 3.6.3.1), encoded by ABCB4 or ATP8B1 or ATP8B2 or ABCA1 or ATP10A. PMID 9070263, 11355874, 25947375. Closed in the default model.
- 1-Palmitoleoylglycerophosphocholine (Delta 9) [extracellular] → 1-Palmitoleoylglycerophosphocholine (Delta 9) [cytosol]. Transport of 1-Palmitoleoylglycerophosphocholine (Delta 9), Vescicular (EC 3.6.3.44, 3.6.3.1), no gene assigned. PMID 10856719. Closed in the default model.
- ATP [cytosol] + H2O [cytosol] + 1-Stearoylglycerophosphocholine [cytosol] → ADP [cytosol] + H+ [cytosol] + Pi [cytosol] + 1-Stearoylglycerophosphocholine [extracellular]. Transport of 1-Stearoylglycerophosphocholine (EC 3.6.3.44, 3.6.3.1), encoded by ABCB4 or ATP8B1 or ATP8B2 or ABCA1 or ATP10A. PMID 9070263, 11355874, 25947375. Closed in the default model.
- 1-Stearoylglycerophosphocholine [extracellular] → 1-Stearoylglycerophosphocholine [cytosol]. Transport of 1-Stearoylglycerophosphocholine, Vescicular (EC 3.6.3.44, 3.6.3.1), no gene assigned. PMID 10856719. Closed in the default model.
- ATP [cytosol] + H2O [cytosol] + 1-Didecanoylglycerophosphoethanolamine (C12:0 Pe) [cytosol] → ADP [cytosol] + H+ [cytosol] + Pi [cytosol] + 1-Didecanoylglycerophosphoethanolamine (C12:0 Pe) [extracellular]. Transport of 1-Didecanoylglycerophosphoethanolamine (C12:0 Pe) (EC 3.6.3.1), encoded by ATP11A or ATP11C. PMID 25947375. Closed in the default model.
- 1-Didecanoylglycerophosphoethanolamine (C12:0 Pe) [extracellular] → 1-Didecanoylglycerophosphoethanolamine (C12:0 Pe) [cytosol]. Transport of 1-Didecanoylglycerophosphoethanolamine (C12:0 Pe), Vescicular (EC 3.6.3.44, 3.6.3.1), no gene assigned. PMID 10856719. Closed in the default model.
- ATP [cytosol] + H2O [cytosol] + 1-Tridecanoylglycerophosphoethanolamine (C13:0 Pe) [cytosol] → ADP [cytosol] + H+ [cytosol] + Pi [cytosol] + 1-Tridecanoylglycerophosphoethanolamine (C13:0 Pe) [extracellular]. Transport of 1-Tridecanoylglycerophosphoethanolamine (C13:0 Pe) (EC 3.6.3.1), encoded by ATP11A or ATP11C. PMID 25947375. Closed in the default model.
- 1-Tridecanoylglycerophosphoethanolamine (C13:0 Pe) [extracellular] → 1-Tridecanoylglycerophosphoethanolamine (C13:0 Pe) [cytosol]. Transport of 1-Tridecanoylglycerophosphoethanolamine (C13:0 Pe), Vescicular (EC 3.6.3.44, 3.6.3.1), no gene assigned. PMID 10856719. Closed in the default model.
- ATP [cytosol] + H2O [cytosol] + 1-Myristoylglycerophosphoethanolamine (C14:0 Pe) [cytosol] → ADP [cytosol] + H+ [cytosol] + Pi [cytosol] + 1-Myristoylglycerophosphoethanolamine (C14:0 Pe) [extracellular]. Transport of 1-Myristoylglycerophosphoethanolamine (C14:0 Pe) (EC 3.6.3.1), encoded by ATP11A or ATP11C. PMID 25947375. Closed in the default model.
- 1-Myristoylglycerophosphoethanolamine (C14:0 Pe) [extracellular] → 1-Myristoylglycerophosphoethanolamine (C14:0 Pe) [cytosol]. Transport of 1-Myristoylglycerophosphoethanolamine (C14:0 Pe), Vescicular (EC 3.6.3.44, 3.6.3.1), no gene assigned. PMID 10856719. Closed in the default model.
- ATP [cytosol] + H2O [cytosol] + 1-Pentadecanoylglycerophosphoethanolamine (C15:0 Pe) [cytosol] → ADP [cytosol] + H+ [cytosol] + Pi [cytosol] + 1-Pentadecanoylglycerophosphoethanolamine (C15:0 Pe) [extracellular]. Transport of 1-Pentadecanoylglycerophosphoethanolamine (C15:0 Pe) (EC 3.6.3.1), encoded by ATP11A or ATP11C. PMID 25947375. Closed in the default model.
- 1-Pentadecanoylglycerophosphoethanolamine (C15:0 Pe) [extracellular] → 1-Pentadecanoylglycerophosphoethanolamine (C15:0 Pe) [cytosol]. Transport of 1-Pentadecanoylglycerophosphoethanolamine (C15:0 Pe), Vescicular (EC 3.6.3.44, 3.6.3.1), no gene assigned. PMID 10856719. Closed in the default model.
- ATP [cytosol] + H2O [cytosol] + 1-Hexadecenoylglycerophosphoethanolamine (C16:1 Pe, Delta 9) [cytosol] → ADP [cytosol] + H+ [cytosol] + Pi [cytosol] + 1-Hexadecenoylglycerophosphoethanolamine (C16:1 Pe, Delta 9) [extracellular]. Transport of 1-Hexadecenoylglycerophosphoethanolamine (C16:1 Pe, Delta 9) (EC 3.6.3.1), encoded by ATP11A or ATP11C. PMID 25947375. Closed in the default model.
- 1-Hexadecenoylglycerophosphoethanolamine (C16:1 Pe, Delta 9) [extracellular] → 1-Hexadecenoylglycerophosphoethanolamine (C16:1 Pe, Delta 9) [cytosol]. Transport of 1-Hexadecenoylglycerophosphoethanolamine (C16:1 Pe, Delta 9), Vescicular (EC 3.6.3.44, 3.6.3.1), no gene assigned. PMID 10856719. Closed in the default model.
- ATP [cytosol] + H2O [cytosol] + 1-Heptadecanoylglycerophosphoethanolamine (C17:0 Pe) [cytosol] → ADP [cytosol] + H+ [cytosol] + Pi [cytosol] + 1-Heptadecanoylglycerophosphoethanolamine (C17:0 Pe) [extracellular]. Transport of 1-Heptadecanoylglycerophosphoethanolamine (C17:0 Pe) (EC 3.6.3.1), encoded by ATP11A or ATP11C. PMID 25947375. Closed in the default model.
- 1-Heptadecanoylglycerophosphoethanolamine (C17:0 Pe) [extracellular] → 1-Heptadecanoylglycerophosphoethanolamine (C17:0 Pe) [cytosol]. Transport of 1-Heptadecanoylglycerophosphoethanolamine (C17:0 Pe), Vescicular (EC 3.6.3.44, 3.6.3.1), no gene assigned. PMID 10856719. Closed in the default model.
- ATP [cytosol] + H2O [cytosol] + 1-Eicosatrienoylglycerophosphoethanolamine (Delta 11, 14, 17), Lpe (20:3) [cytosol] → ADP [cytosol] + H+ [cytosol] + Pi [cytosol] + 1-Eicosatrienoylglycerophosphoethanolamine (Delta 11, 14, 17), Lpe (20:3) [extracellular]. 1-Eicosatrienoylglycerophosphoethanolamine (Delta 11, 14, 17), Lpe (20:3) (EC 3.6.3.1), encoded by ATP11A or ATP11C. PMID 25947375. Closed in the default model.
- 1-Eicosatrienoylglycerophosphoethanolamine (Delta 11, 14, 17), Lpe (20:3) [extracellular] → 1-Eicosatrienoylglycerophosphoethanolamine (Delta 11, 14, 17), Lpe (20:3) [cytosol]. 1-Eicosatrienoylglycerophosphoethanolamine (Delta 11, 14, 17), Lpe (20:3), Vescicular (EC 3.6.3.44, 3.6.3.1), no gene assigned. PMID 10856719. Closed in the default model.
- ATP [cytosol] + H2O [cytosol] + 1-Docosahexenoylglyceroethanolamine (Delta 4, 7, 10, 13, 16, 19), Lpe (22:6) [cytosol] → ADP [cytosol] + H+ [cytosol] + Pi [cytosol] + 1-Docosahexenoylglyceroethanolamine (Delta 4, 7, 10, 13, 16, 19), Lpe (22:6) [extracellular]. Transport of 1-Docosahexenoylglyceroethanolamine (Delta 4, 7, 10, 13, 16, 19), Lpe (22:6) (EC 3.6.3.1), encoded by ATP11A or ATP11C. PMID 25947375. Closed in the default model.
- 1-Docosahexenoylglyceroethanolamine (Delta 4, 7, 10, 13, 16, 19), Lpe (22:6) [extracellular] → 1-Docosahexenoylglyceroethanolamine (Delta 4, 7, 10, 13, 16, 19), Lpe (22:6) [cytosol]. Transport of 1-Docosahexenoylglyceroethanolamine (Delta 4, 7, 10, 13, 16, 19), Lpe (22:6), Vescicular (EC 3.6.3.44, 3.6.3.1), no gene assigned. PMID 10856719. Closed in the default model.
- ATP [cytosol] + H2O [cytosol] + 2-Linoleoylglycerophosphoethanolamine [cytosol] → ADP [cytosol] + H+ [cytosol] + Pi [cytosol] + 2-Linoleoylglycerophosphoethanolamine [extracellular]. Transport of 2-Linoleoylglycerophosphoethanolamine (EC 3.6.3.1), encoded by ATP11A or ATP11C. PMID 25947375. Closed in the default model.
- 2-Linoleoylglycerophosphoethanolamine [extracellular] → 2-Linoleoylglycerophosphoethanolamine [cytosol]. Transport of 2-Linoleoylglycerophosphoethanolamine, Vescicular (EC 3.6.3.44, 3.6.3.1), no gene assigned. PMID 10856719. Closed in the default model.
- ATP [cytosol] + H2O [cytosol] + 1-Arachidonoyl-Sn-Glycero-3-Phosphoethanolamine [cytosol] → ADP [cytosol] + H+ [cytosol] + Pi [cytosol] + 1-Arachidonoyl-Sn-Glycero-3-Phosphoethanolamine [extracellular]. Transport of 1-Arachidonoyl-Sn-Glycero-3-Phosphoethanolamine (EC 3.6.3.1), encoded by ATP11A or ATP11C. PMID 25947375. Closed in the default model.
- 1-Arachidonoyl-Sn-Glycero-3-Phosphoethanolamine [extracellular] → 1-Arachidonoyl-Sn-Glycero-3-Phosphoethanolamine [cytosol]. Transport of 1-Arachidonoyl-Sn-Glycero-3-Phosphoethanolamine, Vescicular (EC 3.6.3.44, 3.6.3.1), no gene assigned. PMID 10856719. Closed in the default model.
- ATP [cytosol] + H2O [cytosol] + 1-Dihomo-Linolenoylglycerophosphoethanolamine (20:3, Delta 8, 11, 14) [cytosol] → ADP [cytosol] + H+ [cytosol] + Pi [cytosol] + 1-Dihomo-Linolenoylglycerophosphoethanolamine (20:3, Delta 8, 11, 14) [extracellular]. Transport of 1-Dihomo-Linolenoylglycerophosphoethanolamine (20:3, Delta 8, 11, 14) (EC 3.6.3.1), encoded by ATP11A or ATP11C. PMID 25947375. Closed in the default model.
- 1-Dihomo-Linolenoylglycerophosphoethanolamine (20:3, Delta 8, 11, 14) [extracellular] → 1-Dihomo-Linolenoylglycerophosphoethanolamine (20:3, Delta 8, 11, 14) [cytosol]. Transport of 1-Dihomo-Linolenoylglycerophosphoethanolamine (20:3, Delta 8, 11, 14), Vescicular (EC 3.6.3.44, 3.6.3.1), no gene assigned. PMID 10856719. Closed in the default model.
- ATP [cytosol] + H2O [cytosol] + 1-Linoleoylglycerophosphoethanolamine (Delta 9,12) [cytosol] → ADP [cytosol] + H+ [cytosol] + Pi [cytosol] + 1-Linoleoylglycerophosphoethanolamine (Delta 9,12) [extracellular]. Transport of 1-Linoleoylglycerophosphoethanolamine (Delta 9, 12) (EC 3.6.3.1), encoded by ATP11A or ATP11C. PMID 25947375. Closed in the default model.
- 1-Linoleoylglycerophosphoethanolamine (Delta 9,12) [extracellular] → 1-Linoleoylglycerophosphoethanolamine (Delta 9,12) [cytosol]. Transport of 1-Linoleoylglycerophosphoethanolamine (Delta 9, 12), Vescicular (EC 3.6.3.44, 3.6.3.1), no gene assigned. PMID 10856719. Closed in the default model.
- ATP [cytosol] + H2O [cytosol] + 1-Palmitoylglycerophosphoethanolamine [cytosol] → ADP [cytosol] + H+ [cytosol] + Pi [cytosol] + 1-Palmitoylglycerophosphoethanolamine [extracellular]. Transport of 1-Palmitoylglycerophosphoethanolamine (EC 3.6.3.1), encoded by ATP11A or ATP11C. PMID 25947375. Closed in the default model.
- 1-Palmitoylglycerophosphoethanolamine [extracellular] → 1-Palmitoylglycerophosphoethanolamine [cytosol]. Transport of 1-Palmitoylglycerophosphoethanolamine, Vescicular (EC 3.6.3.1), no gene assigned. PMID 10856719. Closed in the default model.
- ATP [cytosol] + H2O [cytosol] + 1-Oleoylglycerophosphoethanolamine (Delta 9) [cytosol] → ADP [cytosol] + H+ [cytosol] + Pi [cytosol] + 1-Oleoylglycerophosphoethanolamine (Delta 9) [extracellular]. Transport of 1-Oleoylglycerophosphoethanolamine (Delta 9) (EC 3.6.3.1), encoded by ATP11A or ATP11C. PMID 25947375. Closed in the default model.
- 1-Oleoylglycerophosphoethanolamine (Delta 9) [extracellular] → 1-Oleoylglycerophosphoethanolamine (Delta 9) [cytosol]. Transport of 1-Oleoylglycerophosphoethanolamine (Delta 9), Vescicular (EC 3.6.3.1), no gene assigned. PMID 10856719. Closed in the default model.
- ATP [cytosol] + H2O [cytosol] + 1-Palmitoylglycerophosphocholine [cytosol] → ADP [cytosol] + H+ [cytosol] + Pi [cytosol] + 1-Palmitoylglycerophosphocholine [extracellular]. Transport of 1-Palmitoylglycerophosphocholine (EC 3.6.3.44, 3.6.3.1), encoded by ABCB4 or ATP8B1 or ATP8B2 or ABCA1 or ATP10A. PMID 9070263, 11355874, 25947375. Closed in the default model.
- 1-Palmitoylglycerophosphocholine [extracellular] → 1-Palmitoylglycerophosphocholine [cytosol]. Transport of 1-Palmitoylglycerophosphocholine, Vescicular (EC 3.6.3.44, 3.6.3.1), no gene assigned. PMID 10856719. Closed in the default model.
- ATP [cytosol] + H2O [cytosol] + 1-Stearoylglycerophosphoethanolamine [cytosol] → ADP [cytosol] + H+ [cytosol] + Pi [cytosol] + 1-Stearoylglycerophosphoethanolamine [extracellular]. Transport of 1-Stearoylglycerophosphoethanolamine (EC 3.6.3.1), encoded by ATP11A or ATP11C. PMID 25947375. Closed in the default model.
- 1-Stearoylglycerophosphoethanolamine [extracellular] → 1-Stearoylglycerophosphoethanolamine [cytosol]. Transport of 1-Stearoylglycerophosphoethanolamine, Vescicular (EC 3.6.3.1), no gene assigned. PMID 10856719. Closed in the default model.
- Sm (D18:0/24:1), Sphingomyelin [cytosol] → Sm (D18:0/24:1), Sphingomyelin [extracellular]. Transport of Sphingomyelin (D18:0/24:1), no gene assigned. Closed in the default model.
- Sm (D18:0/24:1), Sphingomyelin [extracellular] → Sm (D18:0/24:1), Sphingomyelin [cytosol]. Transport of Sphingomyelin (D18:0/24:1) Vescicular Transport (EC 3.6.3.1), no gene assigned. PMID 11581500, 10856719.
- ATP [cytosol] + H2O [cytosol] + Sm (D18:0/24:1), Sphingomyelin [cytosol] → ADP [cytosol] + H+ [cytosol] + Pi [cytosol] + Sm (D18:0/24:1), Sphingomyelin [extracellular]. Transport of Sphingomyelin (D18:0/24:1), Active Transport (EC 3.6.3.44), encoded by ABCB1 or ABCC1.
- Sm (D18:1/14:0), Sphingomyelin [cytosol] → Sm (D18:1/14:0), Sphingomyelin [extracellular]. Transport of Sphingomyelin (D18:1/14:0), no gene assigned. Closed in the default model.

Subsystem: Transport reactions